One subsystem of 699034.5.definedminimal (emmamglass/reconstructor), a genome-scale metabolic model of an organism or community that the file does not name: 15 reactions and 27 genes.
The model file names no subsystems; reactions are grouped by the subsystem or pathway that their identifiers have in BiGG, VMH, KEGG or MetaCyc, so a group may be only a fragment of its pathway.
Identifiers like caci:CLOAM1842 are KEGG genes, often of other species, which seem to stand in for this genome's matching genes.

1. R05614, EC 2.1.1.64
   2-Octaprenyl-3-methyl-5-hydroxy-6-methoxy-1,4-benzoquinone + S-Adenosyl-L-methionine ⇌ Ubiquinone-8 + S-Adenosyl-homocysteine + 3 H+  (cytosol)
   Genes: caci:CLOAM1842 or abao:BEQ56_10890 or bsaf:BSL056_18985 or dmz:X794_02625

2. S-Adenosyl-L-Methionine:3-(All-Trans-Octaprenyl)Benzene-1,2-Diol 2-O-Methyltransferase, EC 2.1.1.222
   2-Octaprenyl-6-hydroxyphenol + S-Adenosyl-L-methionine ⇌ 2-Octaprenyl-6-methoxyphenol + S-Adenosyl-homocysteine + H+  (cytosol)
   Genes: caci:CLOAM1842 or abao:BEQ56_10890 or bsaf:BSL056_18985 or dmz:X794_02625

3. S-Adenosyl-L-Methionine:3-Polyprenylcatechol 1-O-Methyltransferase;, EC 2.1.1.-, 2.1.1.222
   3-Polyprenylcatechol + S-Adenosyl-L-methionine ⇌ 2-Polyprenyl-6-methoxyphenol + S-Adenosyl-homocysteine + H+  (cytosol)
   Genes: caci:CLOAM1842 or abao:BEQ56_10890 or bsaf:BSL056_18985 or dmz:X794_02625

4. R08781, EC 2.1.1.114, 2.1.1.64
   2-Polyprenyl-3-methyl-5-hydroxy-6-methoxy-1,4-benzoquinone + S-Adenosyl-L-methionine ⇌ Q + S-Adenosyl-homocysteine  (cytosol)
   Genes: caci:CLOAM1842 or abao:BEQ56_10890 or bsaf:BSL056_18985 or dmz:X794_02625

5. R08774, EC 2.1.1.201
   2-Polyprenyl-6-methoxy-1,4-benzoquinone + S-Adenosyl-L-methionine ⇌ 2-Polyprenyl-3-methyl-6-methoxy-1,4-benzoquinone + S-Adenosyl-homocysteine + H+  (cytosol)
   Genes: sali:L593_04045 or ppac:PAP_00210 or abat:CFX1CAM_1193

6. S-Adenosyl-L-Methione:Demethylmenaquinone Methyltransferase, EC 2.1.1.163
   2dmmq7 + S-Adenosyl-L-methionine ⇌ S-Adenosyl-homocysteine + H+ + mql7  (cytosol)
   Genes: sali:L593_04045 or ppac:PAP_00210 or abat:CFX1CAM_1193

7. S-adenosyl-L-methione:demethylmenaquinol methyltransferase, EC 2.1.1.163
   Demethylmenaquinol + S-Adenosyl-L-methionine ⇌ S-Adenosyl-homocysteine + H+ + Menaquinol  (cytosol)
   Genes: sali:L593_04045 or ppac:PAP_00210 or abat:CFX1CAM_1193

8. Nadh:Menaquinone Oxidoreductase, EC 1.6.5.2
   NADH + H+ + mql7 ⇌ NAD + Menaquinol  (cytosol)
   Genes: cdc:CD196_1330 or dat:HRM2_16600 or rpj:N234_36945 or cdf:CD630_08100 or mhi:Mhar_2273 or bbp:BBPR_1114 or dwd:DSCW_49790 or dto:TOL2_C35980

9. Tyrosine Transaminase, EC 2.6.1.1, 2.6.1.5, 2.6.1.57
   L-Tyrosine + 2-Oxoglutarate ⇌ L-Glutamate + p-hydroxyphenylpyruvate  (cytosol)
   Genes: cdf:CD630_15490 or cdc:CD196_2223 or cdf:CD630_13390 or cdf:CD630_01070 or pdc:CDIF630_03092 or cdc:CD196_2064 or mdv:C5Q96_00430 or tep:TepRe1_2041

10. 4-Hydroxyphenylpyruvate-Dioxygenase-Rxn.E, EC 1.13.11.27
   p-hydroxyphenylpyruvate + O2 → Homogentisate + CO2  (cytosol)
   Genes: eta:ETA_15010

11. rxn03397_c, EC 2.1.1.201
   2-Octaprenyl-6-methoxy-1,4-benzoquinone + S-Adenosyl-L-methionine → 2-Octaprenyl-3-methyl-6-methoxy-1,4-benzoquinone + S-Adenosyl-homocysteine + H+  (cytosol)
   Genes: sali:L593_04045 or ppac:PAP_00210 or abat:CFX1CAM_1193

12. rxn04674, EC 2.1.1.163
   Demethylphylloquinone + S-Adenosyl-L-methionine → Vitamin K1 + S-Adenosyl-homocysteine + H+  (cytosol)
   Genes: sali:L593_04045 or ppac:PAP_00210 or abat:CFX1CAM_1193

13. RXN-2562, EC 2.1.1.95
   delta-Tocopherol + S-Adenosyl-L-methionine → beta-Tocopherol + S-Adenosyl-homocysteine + H+  (cytosol)
   Genes: plp:Ple7327_2620 or syp:SYNPCC7002_A1791

14. S-adenosyl-L-methionine:gamma-tocopherol 5-O-methyltransferase, EC 2.1.1.95
   gamma-Tocopherol + S-Adenosyl-L-methionine → Vitamin E + S-Adenosyl-homocysteine + H+  (cytosol)
   Genes: plp:Ple7327_2620 or syp:SYNPCC7002_A1791

15. 4-hydroxy-3-polyprenylbenzoate carboxy-lyase, EC 4.1.1.-
   2-Polyprenylphenol + CO2 ⇌ 4-Hydroxy-3-polyprenylbenzoate + H+  (cytosol)
   Genes: din:Selin_2041

Genes: caci:CLOAM1842, abao:BEQ56_10890, bsaf:BSL056_18985, dmz:X794_02625, eta:ETA_15010, cdc:CD196_1330, dat:HRM2_16600, rpj:N234_36945, cdf:CD630_08100, mhi:Mhar_2273, bbp:BBPR_1114, dwd:DSCW_49790, dto:TOL2_C35980, cdf:CD630_15490, cdc:CD196_2223, cdf:CD630_13390, cdf:CD630_01070, pdc:CDIF630_03092, cdc:CD196_2064, mdv:C5Q96_00430, tep:TepRe1_2041, sali:L593_04045, ppac:PAP_00210, abat:CFX1CAM_1193, plp:Ple7327_2620, syp:SYNPCC7002_A1791, din:Selin_2041

Subsystem: Ubiquinone and other terpenoid-quinone biosynthesis